One subsystem of blankName (saracardoso/Metabolic_Models), a genome-scale metabolic model of Homo sapiens: 8 reactions and 7 genes.

1. MAR03027
   L-carnitine [cytosol] + malonyl-carnitin [peroxisome] → L-carnitine [peroxisome] + malonyl-carnitin [cytosol]
   Evidence: PMID 14598172, 18406340, 6361812, 8132483, 1735445, 1988962, 2351134, 2355017, 7892212 Closed in the default model.

2. MAR03029
   L-carnitine [cytosol] + O-acetylcarnitine [peroxisome] ⇌ L-carnitine [peroxisome] + O-acetylcarnitine [cytosol]
   Genes: CRAT
   Evidence: PMID 14598172, 1735445, 18406340, 1988962, 2351134, 2355017, 6361812, 7892212, 8132483

3. MAR03030, EC 2.3.1.7
   CoA + O-acetylcarnitine ⇌ acetyl-CoA + L-carnitine  (peroxisome)
   Genes: CRAT
   Evidence: PMID 2351134, 12562770, 14598172, 2351134, 6361812, 8132483

4. MAR03033
   L-carnitine [cytosol] + L-octanoylcarnitine [peroxisome] ⇌ L-carnitine [peroxisome] + L-octanoylcarnitine [cytosol]
   Genes: SLC25A20 or SLC25A29
   Evidence: PMID 14598172, 18406340, 6361812, 8132483, 1735445, 1988962, 2351134, 2355017, 7892212

5. MAR03034, EC 2.3.1.137
   CoA + L-octanoylcarnitine ⇌ L-carnitine + octanoyl-CoA  (peroxisome)
   Genes: CROT
   Evidence: PMID 1735445, 1988962, 2355017, 6361812, 7892212

6. MAR03035
   L-carnitine [cytosol] + O-propanoylcarnitine [peroxisome] ⇌ L-carnitine [peroxisome] + O-propanoylcarnitine [cytosol]
   Genes: SLC25A20 or SLC25A29

7. MAR03037, EC 2.3.1.137
   CoA + O-propanoylcarnitine ⇌ L-carnitine + propanoyl-CoA  (peroxisome)
   Genes: CRAT
   Evidence: PMID 2351134, 12562770

8. MAR03028, EC 2.3.1.21
   CoA + malonyl-carnitin → L-carnitine + malonyl-CoA  (peroxisome)
   Genes: CPT1A or CPT1C or CPT1B
   Evidence: PMID 1735445, 1988962, 2355017, 6361812, 7892212 Closed in the default model.

Subsystem: Carnitine shuttle (peroxisomal)